AGORA2 Staphylococcus aureus subsp aureus 21272: Glyoxylate and dicarboxylate metabolism
Organism: Staphylococcus aureus subsp aureus 21272
7 reactions and 8 genes.

- Formate + NAD+ => CO2 + NADH in the cytosol. Formate Dehydrogenase (EC 1.2.1.2), encoded by SA21272_RS11950 or SA21272_RS12085.
- CO2 + glycolaldehyde => H+ + 3-hydroxypyruvate in the cytosol. Glycoaldehyde:CO2 ligase (EC 4.1.1.40), no gene assigned.
- Oxidized ferredoxin + 2 L-glutamate <=> 2-Oxoglutarate + Reduced ferredoxin + L-glutamine in the cytosol. glu-L[c]:ferredoxin oxidoreductase (transaminating) (EC 1.4.7.1), encoded by SA21272_RS14890.
- glyoxylate + H2O + NAD+ => 2 H+ + NADH + oxalate(2-) in the cytosol. Glyoxylate Oxidase, encoded by SA21272_RS11785 or SA21272_RS11250.
- glyoxylate + H+ + NADH => glycolate + NAD+ in the cytosol. Glycolate dehydrogenase (NAD) (EC 1.1.1.26), encoded by (SA21272_RS16635 or SA21272_RS11970) and (SA21272_RS11970 or SA21272_RS16635).
- glyoxylate + H+ + NADPH => glycolate + NADP+ in the cytosol. Glycolate Dehydrogenase (NADP) (EC 1.1.1.79), encoded by (SA21272_RS11970 or SA21272_RS16635) and (SA21272_RS16635 or SA21272_RS11970).
- 2-phosphonatoglycolate(3-) + H2O => glycolate + phosphate in the cytosol. Phosphoglycolate Phosphatase (EC 3.1.3.18), encoded by SA21272_RS14280.